Pathway: Biosynthesis of secondary metabolites - Klebsiella pneumoniae subsp. pneumoniae KPNIH31 (part 1 of 3)
KEGG pathway kpy01110
Organism: Klebsiella pneumoniae subsp. pneumoniae KPNIH31 (Prokaryotes > Bacteria > Enterobacteria > Klebsiella)
Derived from the reference map by orthology, which does not show that the pathway is active here.
Class: Pathway map

Heme biosynthesis, plants and bacteria, glutamate => heme (module M00121, complete in this genome)
Step 1: L-Glutamate <=> L-Glutamyl-tRNA(Glu). tRNA(Glu) + L-Glutamate + ATP <=> L-Glutamyl-tRNA(Glu) + Diphosphate + AMP (R05578, EC 6.1.1.17). Catalysed by glutamyl-tRNA synthetase: gltX (KPNIH31_18500).
Step 2: L-Glutamyl-tRNA(Glu) <=> (S)-4-Amino-5-oxopentanoate. L-Glutamyl-tRNA(Glu) + NADPH + H+ <=> (S)-4-Amino-5-oxopentanoate + tRNA(Glu) + NADP+ (R04109, EC 1.2.1.70). Catalysed by glutamyl-tRNA reductase: hemA (KPNIH31_15620).
Step 3: (S)-4-Amino-5-oxopentanoate <=> 5-Aminolevulinate. 5-Aminolevulinate <=> (S)-4-Amino-5-oxopentanoate (R02272, EC 5.4.3.8). Catalysed by glutamate-1-semialdehyde 2,1-aminomutase: KPNIH31_03305.
Step 4: 5-Aminolevulinate <=> Porphobilinogen. 2 5-Aminolevulinate <=> Porphobilinogen + 2 H2O (R00036, EC 4.2.1.24). Catalysed by porphobilinogen synthase: KPNIH31_05665.
Step 5: Porphobilinogen <=> Hydroxymethylbilane. 4 Porphobilinogen + H2O <=> Hydroxymethylbilane + 4 Ammonia (R00084, EC 2.5.1.61). Catalysed by hydroxymethylbilane synthase: hemC (KPNIH31_00815).
Step 6: Hydroxymethylbilane <=> Uroporphyrinogen III. Hydroxymethylbilane <=> Uroporphyrinogen III + H2O (R03165, EC 4.2.1.75). Catalysed by uroporphyrinogen-III synthase: hemD (KPNIH31_00810).
Step 7: Uroporphyrinogen III <=> Coproporphyrinogen III. Uroporphyrinogen III <=> Coproporphyrinogen III + 4 CO2 (R03197, EC 4.1.1.37). Catalysed by uroporphyrinogen decarboxylase: hemE (KPNIH31_01200).
Step 8: Coproporphyrinogen III <=> Protoporphyrinogen IX. Coproporphyrinogen III + Oxygen <=> Protoporphyrinogen IX + 2 CO2 + 2 H2O (R03220, EC 1.3.3.3). Catalysed by coproporphyrinogen III oxidase: KPNIH31_18665. Alternatively: Coproporphyrinogen III + 2 S-Adenosyl-L-methionine <=> Protoporphyrinogen IX + 2 CO2 + 2 L-Methionine + 2 5'-Deoxyadenosine (R06895, EC 1.3.98.3). Catalysed by oxygen-independent coproporphyrinogen III oxidase: KPNIH31_00140.
Step 9: Protoporphyrinogen IX <=> Protoporphyrin. Protoporphyrinogen IX + 3 Quinone <=> Protoporphyrin + 3 Hydroquinone (R09489, EC 1.3.5.3). Catalysed by menaquinone-dependent protoporphyrinogen oxidase: hemG (KPNIH31_01025).
Step 10: Protoporphyrin <=> Heme. Protoporphyrin + Fe2+ <=> Heme + 2 H+ (R00310, EC 4.98.1.1). Catalysed by protoporphyrin/coproporphyrin ferrochelatase: KPNIH31_06425.

Valine/isoleucine biosynthesis, pyruvate => valine / 2-oxobutanoate => isoleucine (module M00019, complete in this genome)
Step 1: Pyruvate <=> (S)-2-Acetolactate. (S)-2-Acetolactate + CO2 <=> 2 Pyruvate (R00226, EC 2.2.1.6). Catalysed by acetolactate synthase I/II/III large subunit: KPNIH31_00625, KPNIH31_03780, KPNIH31_20125, KPNIH31_21545, KPNIH31_25505; acetolactate synthase I/III small subunit: ilvH (KPNIH31_03775), KPNIH31_25500; acetolactate synthase II small subunit: ilvM (KPNIH31_00630).
Step 2: (S)-2-Acetolactate <=> 3-Hydroxy-3-methyl-2-oxobutanoic acid (R05071, EC 1.1.1.86). Catalysed by ketol-acid reductoisomerase: KPNIH31_00655.
Step 3: 3-Hydroxy-3-methyl-2-oxobutanoic acid <=> (R)-2,3-Dihydroxy-3-methylbutanoate. (R)-2,3-Dihydroxy-3-methylbutanoate + NADP+ <=> 3-Hydroxy-3-methyl-2-oxobutanoic acid + NADPH + H+ (R04440, EC 1.1.1.86). Catalysed by ketol-acid reductoisomerase: KPNIH31_00655.
* Alternative to steps 2-3: (S)-2-Acetolactate => (R)-2,3-Dihydroxy-3-methylbutanoate. (R)-2,3-Dihydroxy-3-methylbutanoate + NADP+ <=> (S)-2-Acetolactate + NADPH + H+ (R04439, EC 1.1.1.86). Catalysed by ketol-acid reductoisomerase: KPNIH31_00655.
Step 4: (R)-2,3-Dihydroxy-3-methylbutanoate <=> 3-Methyl-2-oxobutanoic acid. (R)-2,3-Dihydroxy-3-methylbutanoate <=> 3-Methyl-2-oxobutanoic acid + H2O (R04441, EC 4.2.1.9). Catalysed by dihydroxy-acid dehydratase: KPNIH31_00640.
Step 5: 3-Methyl-2-oxobutanoic acid <=> L-Valine. L-Valine + 2-Oxoglutarate <=> 3-Methyl-2-oxobutanoic acid + L-Glutamate (R01214, EC 2.6.1.42). Catalysed by branched-chain amino acid aminotransferase: KPNIH31_00635.
Step 6: New starting compound: 2-Oxobutanoate <=> (S)-2-Aceto-2-hydroxybutanoate. Pyruvate + 2-Oxobutanoate <=> (S)-2-Aceto-2-hydroxybutanoate + CO2 (R08648, EC 2.2.1.6). Catalysed by acetolactate synthase I/II/III large subunit: KPNIH31_00625, KPNIH31_03780, KPNIH31_20125, KPNIH31_21545, KPNIH31_25505; acetolactate synthase I/III small subunit: ilvH, KPNIH31_25500; acetolactate synthase II small subunit: ilvM.
Step 7: (S)-2-Aceto-2-hydroxybutanoate <=> (R)-3-Hydroxy-3-methyl-2-oxopentanoate (R05069, EC 1.1.1.86). Catalysed by ketol-acid reductoisomerase: KPNIH31_00655.
Step 8: (R)-3-Hydroxy-3-methyl-2-oxopentanoate <=> (R)-2,3-Dihydroxy-3-methylpentanoate. (R)-2,3-Dihydroxy-3-methylpentanoate + NADP+ <=> (R)-3-Hydroxy-3-methyl-2-oxopentanoate + NADPH + H+ (R05068, EC 1.1.1.86). Catalysed by ketol-acid reductoisomerase: KPNIH31_00655.
Step 9: (R)-2,3-Dihydroxy-3-methylpentanoate <=> (S)-3-Methyl-2-oxopentanoic acid. (R)-2,3-Dihydroxy-3-methylpentanoate <=> (S)-3-Methyl-2-oxopentanoic acid + H2O (R05070, EC 4.2.1.9). Catalysed by dihydroxy-acid dehydratase: KPNIH31_00640.
Step 10: (S)-3-Methyl-2-oxopentanoic acid <=> L-Isoleucine. L-Isoleucine + 2-Oxoglutarate <=> (S)-3-Methyl-2-oxopentanoic acid + L-Glutamate (R02199, EC 2.6.1.42). Catalysed by branched-chain amino acid aminotransferase: KPNIH31_00635.

Histidine biosynthesis, PRPP => histidine (module M00026, complete in this genome)
Step 1: 5-Phospho-alpha-D-ribose 1-diphosphate <=> 1-(5-Phospho-D-ribosyl)-ATP. 1-(5-Phospho-D-ribosyl)-ATP + Diphosphate <=> ATP + 5-Phospho-alpha-D-ribose 1-diphosphate (R01071, EC 2.4.2.17). Catalysed by ATP phosphoribosyltransferase: hisG (KPNIH31_16840).
Step 2: 1-(5-Phospho-D-ribosyl)-ATP <=> Phosphoribosyl-AMP. 1-(5-Phospho-D-ribosyl)-ATP + H2O <=> Phosphoribosyl-AMP + Diphosphate (R04035, EC 3.6.1.31). Catalysed by phosphoribosyl-AMP cyclohydrolase / phosphoribosyl-ATP pyrophosphohydrolase: KPNIH31_16875.
Step 3: Phosphoribosyl-AMP <=> 5-(5-Phospho-D-ribosylaminoformimino)-1-(5-phosphoribosyl)-imidazole-4-carboxamide. Phosphoribosyl-AMP + H2O <=> 5-(5-Phospho-D-ribosylaminoformimino)-1-(5-phosphoribosyl)-imidazole-4-carboxamide (R04037, EC 3.5.4.19). Catalysed by phosphoribosyl-AMP cyclohydrolase / phosphoribosyl-ATP pyrophosphohydrolase: KPNIH31_16875.
Step 4: 5-(5-Phospho-D-ribosylaminoformimino)-1-(5-phosphoribosyl)-imidazole-4-carboxamide <=> N-(5'-Phospho-D-1'-ribulosylformimino)-5-amino-1-(5''-phospho-D-ribosyl)-4-imidazolecarboxamide (R04640, EC 5.3.1.16). Catalysed by phosphoribosylformimino-5-aminoimidazole carboxamide ribotide isomerase: KPNIH31_16865.
Step 5: N-(5'-Phospho-D-1'-ribulosylformimino)-5-amino-1-(5''-phospho-D-ribosyl)-4-imidazolecarboxamide <=> D-erythro-1-(Imidazol-4-yl)glycerol 3-phosphate. N-(5'-Phospho-D-1'-ribulosylformimino)-5-amino-1-(5''-phospho-D-ribosyl)-4-imidazolecarboxamide + L-Glutamine <=> D-erythro-1-(Imidazol-4-yl)glycerol 3-phosphate + 1-(5'-Phosphoribosyl)-5-amino-4-imidazolecarboxamide + L-Glutamate (R04558, EC 4.3.2.10). Catalysed by imidazole glycerol-phosphate synthase subunit HisF: KPNIH31_16870; imidazole glycerol-phosphate synthase subunit HisH: hisH (KPNIH31_16860).
Step 6: D-erythro-1-(Imidazol-4-yl)glycerol 3-phosphate <=> 3-(Imidazol-4-yl)-2-oxopropyl phosphate. D-erythro-1-(Imidazol-4-yl)glycerol 3-phosphate <=> 3-(Imidazol-4-yl)-2-oxopropyl phosphate + H2O (R03457, EC 4.2.1.19). Catalysed by imidazoleglycerol-phosphate dehydratase / histidinol-phosphatase: KPNIH31_16855.
Step 7: 3-(Imidazol-4-yl)-2-oxopropyl phosphate <=> L-Histidinol phosphate. L-Histidinol phosphate + 2-Oxoglutarate <=> 3-(Imidazol-4-yl)-2-oxopropyl phosphate + L-Glutamate (R03243, EC 2.6.1.9). Catalysed by histidinol-phosphate aminotransferase: KPNIH31_16850.
Step 8: L-Histidinol phosphate <=> L-Histidinol. L-Histidinol phosphate + H2O <=> L-Histidinol + Orthophosphate (R03013, EC 3.1.3.15). Catalysed by imidazoleglycerol-phosphate dehydratase / histidinol-phosphatase: KPNIH31_16855.
Step 9: L-Histidinol <=> L-Histidinal. L-Histidinol + NAD+ <=> L-Histidinal + NADH + H+ (R03012, EC 1.1.1.23). Catalysed by histidinol dehydrogenase: hisD (KPNIH31_16845).
Step 10: L-Histidinal <=> L-Histidine. L-Histidinal + H2O + NAD+ <=> L-Histidine + NADH + H+ (R01163, EC 1.1.1.23). Catalysed by histidinol dehydrogenase: hisD.

Riboflavin biosynthesis, plants and bacteria, GTP => riboflavin/FMN/FAD (module M00125, complete in this genome)
Step 1: GTP <=> 2,5-Diamino-6-(5-phospho-D-ribosylamino)pyrimidin-4(3H)-one. GTP + 4 H2O <=> Formate + 2,5-Diamino-6-(5-phospho-D-ribosylamino)pyrimidin-4(3H)-one + 2 Orthophosphate (R00425, EC 3.5.4.25). Catalysed by GTP cyclohydrolase II: ribA (KPNIH31_10750).
Step 2: 2,5-Diamino-6-(5-phospho-D-ribosylamino)pyrimidin-4(3H)-one <=> 5-Amino-6-(5'-phosphoribosylamino)uracil. 2,5-Diamino-6-(5-phospho-D-ribosylamino)pyrimidin-4(3H)-one + H2O <=> 5-Amino-6-(5'-phosphoribosylamino)uracil + Ammonia (R03459, EC 3.5.4.26). Catalysed by diaminohydroxyphosphoribosylaminopyrimidine deaminase / 5-amino-6-(5-phosphoribosylamino)uracil reductase: ribD (KPNIH31_05925).
Step 3: 5-Amino-6-(5'-phosphoribosylamino)uracil <=> 5-Amino-6-(5'-phospho-D-ribitylamino)uracil. 5-Amino-6-(5'-phospho-D-ribitylamino)uracil + NADP+ <=> 5-Amino-6-(5'-phosphoribosylamino)uracil + NADPH + H+ (R03458, EC 1.1.1.193). Catalysed by diaminohydroxyphosphoribosylaminopyrimidine deaminase / 5-amino-6-(5-phosphoribosylamino)uracil reductase: ribD.
Step 4: 5-Amino-6-(5'-phospho-D-ribitylamino)uracil <=> 5-Amino-6-(1-D-ribitylamino)uracil. 5-Amino-6-(5'-phospho-D-ribitylamino)uracil + H2O <=> 5-Amino-6-(1-D-ribitylamino)uracil + Orthophosphate (R07280, EC 3.1.3.104). Catalysed by FMN hydrolase / 5-amino-6-(5-phospho-D-ribitylamino)uracil phosphatase: KPNIH31_08670; FMN hydrolase / 5-amino-6-(5-phospho-D-ribitylamino)uracil phosphatase: KPNIH31_00855.
Step 5: New starting compound: D-Ribulose 5-phosphate <=> L-3,4-Dihydroxybutan-2-one 4-phosphate. D-Ribulose 5-phosphate <=> L-3,4-Dihydroxybutan-2-one 4-phosphate + Formate (R07281, EC 4.1.99.12). Catalysed by 3,4-dihydroxy 2-butanone 4-phosphate synthase: ribB (KPNIH31_21990).
Step 6: 5-Amino-6-(1-D-ribitylamino)uracil + L-3,4-Dihydroxybutan-2-one 4-phosphate <=> 6,7-Dimethyl-8-(D-ribityl)lumazine. 5-Amino-6-(1-D-ribitylamino)uracil + L-3,4-Dihydroxybutan-2-one 4-phosphate <=> 6,7-Dimethyl-8-(D-ribityl)lumazine + 2 H2O + Orthophosphate (R04457, EC 2.5.1.78). Catalysed by 6,7-dimethyl-8-ribityllumazine synthase: ribH (KPNIH31_05930).
Step 7: 6,7-Dimethyl-8-(D-ribityl)lumazine <=> Riboflavin. 2 6,7-Dimethyl-8-(D-ribityl)lumazine <=> Riboflavin + 5-Amino-6-(1-D-ribitylamino)uracil (R00066, EC 2.5.1.9). Catalysed by riboflavin synthase: KPNIH31_14215.
Step 8: Riboflavin <=> FMN. ATP + Riboflavin <=> ADP + FMN (R00549, EC 2.7.1.26). Catalysed by riboflavin kinase / FMN adenylyltransferase: KPNIH31_04140.
Step 9: FMN <=> FAD. ATP + FMN <=> Diphosphate + FAD (R00161, EC 2.7.7.2). Catalysed by riboflavin kinase / FMN adenylyltransferase: KPNIH31_04140.

Menaquinone biosynthesis, chorismate (+ polyprenyl-PP) => menaquinol (module M00116, complete in this genome)
Step 1: Chorismate <=> Isochorismate (R01717, EC 5.4.4.2). Catalysed by isochorismate synthase: KPNIH31_07305; menaquinone-specific isochorismate synthase: KPNIH31_17770.
Step 2: Isochorismate <=> 2-Succinyl-5-enolpyruvyl-6-hydroxy-3-cyclohexene-1-carboxylate. Isochorismate + 2-Oxoglutarate <=> 2-Succinyl-5-enolpyruvyl-6-hydroxy-3-cyclohexene-1-carboxylate + CO2 (R08165, EC 2.2.1.9). Catalysed by 2-succinyl-5-enolpyruvyl-6-hydroxy-3-cyclohexene-1-carboxylate synthase: KPNIH31_17765.
Step 3: 2-Succinyl-5-enolpyruvyl-6-hydroxy-3-cyclohexene-1-carboxylate <=> (1R,6R)-6-Hydroxy-2-succinylcyclohexa-2,4-diene-1-carboxylate. 2-Succinyl-5-enolpyruvyl-6-hydroxy-3-cyclohexene-1-carboxylate <=> (1R,6R)-6-Hydroxy-2-succinylcyclohexa-2,4-diene-1-carboxylate + Pyruvate (R08166, EC 4.2.99.20). Catalysed by 2-succinyl-6-hydroxy-2,4-cyclohexadiene-1-carboxylate synthase: KPNIH31_17760.
Step 4: (1R,6R)-6-Hydroxy-2-succinylcyclohexa-2,4-diene-1-carboxylate <=> 2-Succinylbenzoate. 2-Succinylbenzoate + H2O <=> (1R,6R)-6-Hydroxy-2-succinylcyclohexa-2,4-diene-1-carboxylate (R04031, EC 4.2.1.113). Catalysed by o-succinylbenzoate synthase: KPNIH31_17750.
Step 5: 2-Succinylbenzoate <=> 2-Succinylbenzoyl-CoA. ATP + 2-Succinylbenzoate + CoA <=> AMP + Diphosphate + 2-Succinylbenzoyl-CoA (R04030, EC 6.2.1.26). Catalysed by o-succinylbenzoate---CoA ligase: KPNIH31_17745.
Step 6: 2-Succinylbenzoyl-CoA <=> 1,4-Dihydroxy-2-naphthoyl-CoA. 2-Succinylbenzoyl-CoA <=> 1,4-Dihydroxy-2-naphthoyl-CoA + H2O (R07263, EC 4.1.3.36). Catalysed by naphthoate synthase: KPNIH31_17755.
Step 7: 1,4-Dihydroxy-2-naphthoyl-CoA <=> 1,4-Dihydroxy-2-naphthoate. 1,4-Dihydroxy-2-naphthoyl-CoA + H2O <=> 1,4-Dihydroxy-2-naphthoate + CoA (R07262, EC 3.1.2.28). Catalysed by 1,4-dihydroxy-2-naphthoyl-CoA hydrolase: KPNIH31_14865.
Step 8: 1,4-Dihydroxy-2-naphthoate + all-trans-Polyprenyl diphosphate <=> Demethylmenaquinol. all-trans-Polyprenyl diphosphate + 1,4-Dihydroxy-2-naphthoate <=> Demethylmenaquinol + Diphosphate + CO2 (R10757, EC 2.5.1.74). Catalysed by 1,4-dihydroxy-2-naphthoate polyprenyltransferase: KPNIH31_00405.
Step 9: Demethylmenaquinol <=> Menaquinol. Demethylmenaquinol + S-Adenosyl-L-methionine <=> Menaquinol + S-Adenosyl-L-homocysteine (R09736, EC 2.1.1.163). Catalysed by demethylmenaquinone methyltransferase / 2-methoxy-6-polyprenyl-1,4-benzoquinol methylase: ubiE (KPNIH31_00945).

Ubiquinone biosynthesis, prokaryotes, chorismate (+ polyprenyl-PP) => ubiquinol (module M00117, complete in this genome)
Step 1: Chorismate <=> 4-Hydroxybenzoate. 4-Hydroxybenzoate + Pyruvate <=> Chorismate (R01302, EC 4.1.3.40). Catalysed by chorismate lyase: ubiC (KPNIH31_01450).
Step 2: 4-Hydroxybenzoate + all-trans-Polyprenyl diphosphate <=> 4-Hydroxy-3-polyprenylbenzoate. all-trans-Polyprenyl diphosphate + 4-Hydroxybenzoate <=> 4-Hydroxy-3-polyprenylbenzoate + Diphosphate (R05000, EC 2.5.1.39). Catalysed by 4-hydroxybenzoate polyprenyltransferase: ubiA (KPNIH31_01455).
Step 3: 4-Hydroxy-3-polyprenylbenzoate <=> 2-Polyprenylphenol. 2-Polyprenylphenol + CO2 <=> 4-Hydroxy-3-polyprenylbenzoate (R04985, EC 4.1.1.98). Catalysed by 4-hydroxy-3-polyprenylbenzoate decarboxylase: KPNIH31_00990; flavin prenyltransferase: KPNIH31_17970, KPNIH31_20190.
Step 4: 2-Polyprenylphenol <=> 2-Polyprenyl-6-hydroxyphenol. 2-Polyprenylphenol + NADPH + H+ + Oxygen <=> 2-Polyprenyl-6-hydroxyphenol + NADP+ + H2O (R08768, EC 1.14.13.240). Catalysed by 2-polyprenylphenol 6-hydroxylase: KPNIH31_21445.
Step 5: 2-Polyprenyl-6-hydroxyphenol <=> 2-Polyprenyl-6-methoxyphenol. 2-Polyprenyl-6-hydroxyphenol + S-Adenosyl-L-methionine <=> 2-Polyprenyl-6-methoxyphenol + S-Adenosyl-L-homocysteine (R08769, EC 2.1.1.222). Catalysed by 2-polyprenyl-6-hydroxyphenyl methylase / 3-demethylubiquinone-9 3-methyltransferase: KPNIH31_17655.
Step 6: 2-Polyprenyl-6-methoxyphenol <=> 2-Methoxy-6-all-trans-polyprenyl-1,4-benzoquinol. 2-Polyprenyl-6-methoxyphenol + Oxygen <=> 2-Methoxy-6-all-trans-polyprenyl-1,4-benzoquinol + H2O (R12658, EC 1.14.13.-). Catalysed by 2-octaprenyl-6-methoxyphenol hydroxylase: KPNIH31_21450.
Step 7: 2-Methoxy-6-all-trans-polyprenyl-1,4-benzoquinol <=> 5-Methoxy-2-methyl-3-(all-trans-polyprenyl)benzene-1,4-diol. S-Adenosyl-L-methionine + 2-Methoxy-6-all-trans-polyprenyl-1,4-benzoquinol <=> S-Adenosyl-L-homocysteine + 5-Methoxy-2-methyl-3-(all-trans-polyprenyl)benzene-1,4-diol (R09737, EC 2.1.1.201). Catalysed by demethylmenaquinone methyltransferase / 2-methoxy-6-polyprenyl-1,4-benzoquinol methylase: ubiE.
Step 8: 5-Methoxy-2-methyl-3-(all-trans-polyprenyl)benzene-1,4-diol <=> 3-Demethylubiquinol. 5-Methoxy-2-methyl-3-(all-trans-polyprenyl)benzene-1,4-diol + Reduced acceptor + Oxygen <=> 3-Demethylubiquinol + Acceptor + H2O (R12067, EC 1.14.99.60). Catalysed by 3-demethoxyubiquinol 3-hydroxylase: ubiF (KPNIH31_07700).
Step 9: 3-Demethylubiquinol <=> Ubiquinol. S-Adenosyl-L-methionine + 3-Demethylubiquinol <=> S-Adenosyl-L-homocysteine + Ubiquinol (R12657, EC 2.1.1.64). Catalysed by 2-polyprenyl-6-hydroxyphenyl methylase / 3-demethylubiquinone-9 3-methyltransferase: KPNIH31_17655.

C5 isoprenoid biosynthesis, non-mevalonate pathway (module M00096, complete in this genome)
Step 1: D-Glyceraldehyde 3-phosphate + Pyruvate <=> 1-Deoxy-D-xylulose 5-phosphate. Pyruvate + D-Glyceraldehyde 3-phosphate <=> 1-Deoxy-D-xylulose 5-phosphate + CO2 (R05636, EC 2.2.1.7). Catalysed by 1-deoxy-D-xylulose-5-phosphate synthase: KPNIH31_05955.
Step 2: 1-Deoxy-D-xylulose 5-phosphate <=> 2-C-Methyl-D-erythritol 4-phosphate. 2-C-Methyl-D-erythritol 4-phosphate + NADP+ <=> 1-Deoxy-D-xylulose 5-phosphate + NADPH + H+ (R05688, EC 1.1.1.267). Catalysed by 1-deoxy-D-xylulose-5-phosphate reductoisomerase: KPNIH31_03220.
Step 3: 2-C-Methyl-D-erythritol 4-phosphate <=> 4-(Cytidine 5'-diphospho)-2-C-methyl-D-erythritol. 2-C-Methyl-D-erythritol 4-phosphate + CTP <=> 4-(Cytidine 5'-diphospho)-2-C-methyl-D-erythritol + Diphosphate (R05633, EC 2.7.7.60). Catalysed by 2-C-methyl-D-erythritol 4-phosphate cytidylyltransferase: KPNIH31_20245.
Step 4: 4-(Cytidine 5'-diphospho)-2-C-methyl-D-erythritol <=> 2-Phospho-4-(cytidine 5'-diphospho)-2-C-methyl-D-erythritol. 4-(Cytidine 5'-diphospho)-2-C-methyl-D-erythritol + ATP <=> 2-Phospho-4-(cytidine 5'-diphospho)-2-C-methyl-D-erythritol + ADP (R05634, EC 2.7.1.148). Catalysed by 4-diphosphocytidyl-2-C-methyl-D-erythritol kinase: KPNIH31_15630.
Step 5: 2-Phospho-4-(cytidine 5'-diphospho)-2-C-methyl-D-erythritol <=> 2-C-Methyl-D-erythritol 2,4-cyclodiphosphate. 2-Phospho-4-(cytidine 5'-diphospho)-2-C-methyl-D-erythritol <=> 2-C-Methyl-D-erythritol 2,4-cyclodiphosphate + CMP (R05637, EC 4.6.1.12). Catalysed by 2-C-methyl-D-erythritol 2,4-cyclodiphosphate synthase: ispF (KPNIH31_20240).
Step 6: 2-C-Methyl-D-erythritol 2,4-cyclodiphosphate <=> 1-Hydroxy-2-methyl-2-butenyl 4-diphosphate. 2-C-Methyl-D-erythritol 2,4-cyclodiphosphate + 2 Reduced ferredoxin <=> 1-Hydroxy-2-methyl-2-butenyl 4-diphosphate + H2O + 2 Oxidized ferredoxin (R08689, EC 1.17.7.1). Catalysed by (E)-4-hydroxy-3-methylbut-2-enyl-diphosphate synthase: KPNIH31_18990. Alternatively: 1-Hydroxy-2-methyl-2-butenyl 4-diphosphate + H2O + Oxidized flavodoxin <=> 2-C-Methyl-D-erythritol 2,4-cyclodiphosphate + Reduced flavodoxin (R10859, EC 1.17.7.3). Catalysed by (E)-4-hydroxy-3-methylbut-2-enyl-diphosphate synthase: KPNIH31_18990.
Step 7: 1-Hydroxy-2-methyl-2-butenyl 4-diphosphate <=> Isopentenyl diphosphate. 1-Hydroxy-2-methyl-2-butenyl 4-diphosphate + 2 Reduced ferredoxin + 2 H+ <=> Isopentenyl diphosphate + 2 Oxidized ferredoxin + H2O (R05884, EC 1.17.7.4). Catalysed by 4-hydroxy-3-methylbut-2-en-1-yl diphosphate reductase: ispH (KPNIH31_04120).
Step 8: Isopentenyl diphosphate <=> Dimethylallyl diphosphate (R01123, EC 5.3.3.2). Catalysed by isopentenyl-diphosphate Delta-isomerase: KPNIH31_21335.

Siroheme biosynthesis, glutamyl-tRNA => siroheme (module M00846, complete in this genome)
Step 1: L-Glutamyl-tRNA(Glu) <=> (S)-4-Amino-5-oxopentanoate. Reaction R04109 (hemA), as in step 2 of module M00121.
Step 2: (S)-4-Amino-5-oxopentanoate <=> 5-Aminolevulinate. Reaction R02272 (KPNIH31_03305), as in step 3 of module M00121.
Step 3: 5-Aminolevulinate <=> Porphobilinogen. Reaction R00036 (KPNIH31_05665), as in step 4 of module M00121.
Step 4: Porphobilinogen <=> Hydroxymethylbilane. Reaction R00084 (hemC), as in step 5 of module M00121.
Step 5: Hydroxymethylbilane <=> Uroporphyrinogen III. Reaction R03165 (hemD), as in step 6 of module M00121.
Step 6: Uroporphyrinogen III <=> Precorrin 2. 2 S-Adenosyl-L-methionine + Uroporphyrinogen III <=> 2 S-Adenosyl-L-homocysteine + Precorrin 2 (R03194, EC 2.1.1.107). Catalysed by uroporphyrin-III C-methyltransferase / precorrin-2 dehydrogenase / sirohydrochlorin ferrochelatase: KPNIH31_20275, cysG (KPNIH31_23790); uroporphyrin-III C-methyltransferase: KPNIH31_00805.
Step 7: Precorrin 2 <=> Sirohydrochlorin. Precorrin 2 + NAD+ <=> Sirohydrochlorin + NADH + H+ (R03947, EC 1.3.1.76). Catalysed by uroporphyrin-III C-methyltransferase / precorrin-2 dehydrogenase / sirohydrochlorin ferrochelatase: KPNIH31_20275, cysG.
Step 8: Sirohydrochlorin <=> Siroheme. Siroheme + 2 H+ <=> Fe2+ + Sirohydrochlorin (R02864, EC 4.99.1.4). Catalysed by uroporphyrin-III C-methyltransferase / precorrin-2 dehydrogenase / sirohydrochlorin ferrochelatase: KPNIH31_20275, cysG.

Ubiquinone biosynthesis, O2-independent, prokaryotes, chorismate (+ polyprenyl-PP) => ubiquinol (module M00989, complete in this genome)
Step 1: Chorismate <=> 4-Hydroxybenzoate. Reaction R01302 (ubiC), as in step 1 of module M00117.
Step 2: 4-Hydroxybenzoate + all-trans-Polyprenyl diphosphate <=> 4-Hydroxy-3-polyprenylbenzoate. Reaction R05000 (ubiA), as in step 2 of module M00117.
Step 3: 4-Hydroxy-3-polyprenylbenzoate <=> 2-Polyprenylphenol. Reaction R04985 (KPNIH31_00990, KPNIH31_17970, KPNIH31_20190), as in step 3 of module M00117.
Step 4: 2-Polyprenylphenol <=> 2-Polyprenyl-6-hydroxyphenol. 2-Polyprenylphenol + Prephenate + Acceptor <=> 2-Polyprenyl-6-hydroxyphenol + Phenylpyruvate + CO2 + Reduced acceptor (R13439, EC 1.97.1.15). Catalysed by 2-(all-trans-polyprenyl)phenol 6-hydroxylase (prephenate) UbiU: KPNIH31_22805; 2-(all-trans-polyprenyl)phenol 6-hydroxylase (prephenate) UbiV: KPNIH31_22810.
Step 5: 2-Polyprenyl-6-hydroxyphenol <=> 2-Polyprenyl-6-methoxyphenol. Reaction R08769 (KPNIH31_17655), as in step 5 of module M00117.
Step 6: 2-Polyprenyl-6-methoxyphenol <=> 2-Methoxy-6-all-trans-polyprenyl-1,4-benzoquinol. 2-Polyprenyl-6-methoxyphenol + Prephenate + Acceptor <=> 2-Methoxy-6-all-trans-polyprenyl-1,4-benzoquinol + Phenylpyruvate + CO2 + Reduced acceptor (R13440, EC 1.97.1.15). Catalysed by 2-(all-trans-polyprenyl)phenol 6-hydroxylase (prephenate) UbiU: KPNIH31_22805; 2-(all-trans-polyprenyl)phenol 6-hydroxylase (prephenate) UbiV: KPNIH31_22810.
Step 7: 2-Methoxy-6-all-trans-polyprenyl-1,4-benzoquinol <=> 5-Methoxy-2-methyl-3-(all-trans-polyprenyl)benzene-1,4-diol. Reaction R09737 (ubiE), as in step 7 of module M00117.
Step 8: 5-Methoxy-2-methyl-3-(all-trans-polyprenyl)benzene-1,4-diol <=> 3-Demethylubiquinol. 5-Methoxy-2-methyl-3-(all-trans-polyprenyl)benzene-1,4-diol + Prephenate + Acceptor <=> 3-Demethylubiquinol + Phenylpyruvate + CO2 + Reduced acceptor (R13441, EC 1.97.1.15). Catalysed by 2-(all-trans-polyprenyl)phenol 6-hydroxylase (prephenate) UbiU: KPNIH31_22805; 2-(all-trans-polyprenyl)phenol 6-hydroxylase (prephenate) UbiV: KPNIH31_22810.
Step 9: 3-Demethylubiquinol <=> Ubiquinol. Reaction R12657 (KPNIH31_17655), as in step 9 of module M00117.

Shikimate pathway, phosphoenolpyruvate + erythrose-4P => chorismate (module M00022, complete in this genome)
Step 1: Phosphoenolpyruvate + D-Erythrose 4-phosphate <=> 2-Dehydro-3-deoxy-D-arabino-heptonate 7-phosphate. Phosphoenolpyruvate + D-Erythrose 4-phosphate + H2O <=> 2-Dehydro-3-deoxy-D-arabino-heptonate 7-phosphate + Orthophosphate (R01826, EC 2.5.1.54). Catalysed by 3-deoxy-7-phosphoheptulonate synthase: KPNIH31_08070, KPNIH31_14895, KPNIH31_19390.
Step 2: 2-Dehydro-3-deoxy-D-arabino-heptonate 7-phosphate <=> 3-Dehydroquinate. 2-Dehydro-3-deoxy-D-arabino-heptonate 7-phosphate <=> 3-Dehydroquinate + Orthophosphate (R03083, EC 4.2.3.4). Catalysed by 3-dehydroquinate synthase: aroB (KPNIH31_23820).
Step 3: 3-Dehydroquinate <=> 3-Dehydroshikimate. 3-Dehydroquinate <=> 3-Dehydroshikimate + H2O (R03084, EC 4.2.1.10). Catalysed by 3-dehydroquinate dehydratase I: KPNIH31_03830; 3-dehydroquinate dehydratase II: KPNIH31_23325.
Step 4: 3-Dehydroshikimate <=> Shikimate. Shikimate + NADP+ <=> 3-Dehydroshikimate + NADPH + H+ (R02413, EC 1.1.1.25). Catalysed by shikimate dehydrogenase: KPNIH31_01320, KPNIH31_23420.
Step 5: Shikimate <=> Shikimate 3-phosphate. ATP + Shikimate <=> ADP + Shikimate 3-phosphate (R02412, EC 2.7.1.71). Catalysed by shikimate kinase: KPNIH31_05745, aroK (KPNIH31_23825).
Step 6: Shikimate 3-phosphate <=> 5-O-(1-Carboxyvinyl)-3-phosphoshikimate. Phosphoenolpyruvate + Shikimate 3-phosphate <=> Orthophosphate + 5-O-(1-Carboxyvinyl)-3-phosphoshikimate (R03460, EC 2.5.1.19). Catalysed by 3-phosphoshikimate 1-carboxyvinyltransferase: KPNIH31_08990.
Step 7: 5-O-(1-Carboxyvinyl)-3-phosphoshikimate <=> Chorismate. 5-O-(1-Carboxyvinyl)-3-phosphoshikimate <=> Chorismate + Orthophosphate (R01714, EC 4.2.3.5). Catalysed by chorismate synthase: KPNIH31_18085.

Tryptophan biosynthesis, chorismate => tryptophan (module M00023, complete in this genome)
Step 1: Chorismate <=> Anthranilate. Chorismate + Ammonia <=> Anthranilate + Pyruvate + H2O (R00985, EC 4.1.3.27). Catalysed by anthranilate synthase component I: KPNIH31_10640; anthranilate synthase/phosphoribosyltransferase: KPNIH31_10635. Alternatively: Chorismate + L-Glutamine <=> Anthranilate + Pyruvate + L-Glutamate (R00986, EC 4.1.3.27). Catalysed by anthranilate synthase component I: KPNIH31_10640; anthranilate synthase/phosphoribosyltransferase: KPNIH31_10635.
Step 2: Anthranilate <=> N-(5-Phospho-D-ribosyl)anthranilate. N-(5-Phospho-D-ribosyl)anthranilate + Diphosphate <=> Anthranilate + 5-Phospho-alpha-D-ribose 1-diphosphate (R01073, EC 2.4.2.18). Catalysed by anthranilate synthase/phosphoribosyltransferase: KPNIH31_10635.
Step 3: N-(5-Phospho-D-ribosyl)anthranilate <=> 1-(2-Carboxyphenylamino)-1-deoxy-D-ribulose 5-phosphate (R03509, EC 5.3.1.24). Catalysed by indole-3-glycerol phosphate synthase / phosphoribosylanthranilate isomerase: KPNIH31_10630.
Step 4: 1-(2-Carboxyphenylamino)-1-deoxy-D-ribulose 5-phosphate <=> Indoleglycerol phosphate. 1-(2-Carboxyphenylamino)-1-deoxy-D-ribulose 5-phosphate <=> Indoleglycerol phosphate + CO2 + H2O (R03508, EC 4.1.1.48). Catalysed by indole-3-glycerol phosphate synthase / phosphoribosylanthranilate isomerase: KPNIH31_10630.
Step 5: Indoleglycerol phosphate <=> L-Tryptophan. L-Serine + Indoleglycerol phosphate <=> L-Tryptophan + D-Glyceraldehyde 3-phosphate + H2O (R02722, EC 4.2.1.20). Catalysed by tryptophan synthase alpha chain: KPNIH31_10620; tryptophan synthase beta chain: KPNIH31_10625.

Glyoxylate cycle (module M00012, complete in this genome)
Step 1: Acetyl-CoA + Oxaloacetate <=> Citrate. Citrate + CoA <=> Acetyl-CoA + H2O + Oxaloacetate (R00351, EC 2.3.3.1). Catalysed by citrate synthase: gltA (KPNIH31_06605), gltA (KPNIH31_07915).
Step 2: Citrate <=> cis-Aconitate. Citrate <=> cis-Aconitate + H2O (R01325, EC 4.2.1.3). Catalysed by aconitate hydratase 2 / 2-methylisocitrate dehydratase: KPNIH31_03555; aconitate hydratase A / 2-methylisocitrate dehydratase: KPNIH31_10745.
Step 3: cis-Aconitate <=> Isocitrate. Isocitrate <=> cis-Aconitate + H2O (R01900, EC 4.2.1.3). Catalysed by aconitate hydratase 2 / 2-methylisocitrate dehydratase: KPNIH31_03555; aconitate hydratase A / 2-methylisocitrate dehydratase: KPNIH31_10745.
Step 4: Isocitrate <=> Glyoxylate. Isocitrate <=> Succinate + Glyoxylate (R00479, EC 4.1.3.1). Catalysed by isocitrate/methylisocitrate lyase: KPNIH31_01295.
Step 5: Acetyl-CoA + Glyoxylate <=> (S)-Malate. (S)-Malate + CoA <=> Acetyl-CoA + H2O + Glyoxylate (R00472, EC 2.3.3.9). Catalysed by malate synthase: KPNIH31_01290.
Step 6: (S)-Malate <=> Oxaloacetate. (S)-Malate + NAD+ <=> Oxaloacetate + NADH + H+ (R00342, EC 1.1.1.37). Catalysed by malate dehydrogenase: KPNIH31_23225.

Threonine biosynthesis, aspartate => homoserine => threonine (module M00018, complete in this genome)
Step 1: L-Aspartate <=> 4-Phospho-L-aspartate. ATP + L-Aspartate <=> ADP + 4-Phospho-L-aspartate (R00480, EC 2.7.2.4). Catalysed by aspartate kinase: KPNIH31_01375; bifunctional aspartokinase / homoserine dehydrogenase 1: thrA (KPNIH31_04230); bifunctional aspartokinase / homoserine dehydrogenase 2: metL (KPNIH31_00455).
Step 2: 4-Phospho-L-aspartate <=> L-Aspartate 4-semialdehyde. L-Aspartate 4-semialdehyde + Orthophosphate + NADP+ <=> 4-Phospho-L-aspartate + NADPH + H+ (R02291, EC 1.2.1.11). Catalysed by aspartate-semialdehyde dehydrogenase: KPNIH31_13000, KPNIH31_24025.
Step 3: L-Aspartate 4-semialdehyde <=> L-Homoserine. L-Homoserine + NAD+ <=> L-Aspartate 4-semialdehyde + NADH + H+ (R01773, EC 1.1.1.3). Catalysed by bifunctional aspartokinase / homoserine dehydrogenase 1: thrA; bifunctional aspartokinase / homoserine dehydrogenase 2: metL. Alternatively: L-Homoserine + NADP+ <=> L-Aspartate 4-semialdehyde + NADPH + H+ (R01775, EC 1.1.1.3). Catalysed by bifunctional aspartokinase / homoserine dehydrogenase 1: thrA; bifunctional aspartokinase / homoserine dehydrogenase 2: metL.
Step 4: L-Homoserine <=> O-Phospho-L-homoserine. ATP + L-Homoserine <=> ADP + O-Phospho-L-homoserine (R01771, EC 2.7.1.39). Catalysed by homoserine kinase: KPNIH31_04225.
Step 5: O-Phospho-L-homoserine <=> L-Threonine. O-Phospho-L-homoserine + H2O <=> L-Threonine + Orthophosphate (R01466, EC 4.2.3.1). Catalysed by threonine synthase: KPNIH31_04220.

Pantothenate biosynthesis, valine/L-aspartate => pantothenate (module M00119, complete in this genome)
Step 1: L-Valine <=> 3-Methyl-2-oxobutanoic acid. Reaction R01214 (KPNIH31_00635), as in step 5 of module M00019.
Step 2: 3-Methyl-2-oxobutanoic acid <=> 2-Dehydropantoate. 5,10-Methylenetetrahydrofolate + 3-Methyl-2-oxobutanoic acid + H2O <=> Tetrahydrofolate + 2-Dehydropantoate (R01226, EC 2.1.2.11). Catalysed by 3-methyl-2-oxobutanoate hydroxymethyltransferase: panB (KPNIH31_03465).
Step 3: 2-Dehydropantoate <=> (R)-Pantoate. (R)-Pantoate + NADP+ <=> 2-Dehydropantoate + NADPH + H+ (R02472, EC 1.1.1.169). Catalysed by 2-dehydropantoate 2-reductase: KPNIH31_05985, KPNIH31_11330.
Step 4: New starting compound: L-Aspartate <=> beta-Alanine. L-Aspartate <=> beta-Alanine + CO2 (R00489, EC 4.1.1.11). Catalysed by aspartate 1-decarboxylase: KPNIH31_03475.
Step 5: (R)-Pantoate + beta-Alanine <=> Pantothenate. ATP + (R)-Pantoate + beta-Alanine <=> AMP + Diphosphate + Pantothenate (R02473, EC 6.3.2.1). Catalysed by pantoate--beta-alanine ligase: panC (KPNIH31_03470).
